One subsystem of Lactobacillus paracasei subsp. paracasei Lpp125 (Tjmoutinho/Lactobacillus), a genome-scale metabolic model of Lacticaseibacillus paracasei subsp. paracasei Lpp125: 11 reactions and 11 genes.
The model file names no subsystems; reactions are grouped by the subsystem or pathway that their identifiers have in BiGG, VMH, KEGG or MetaCyc, so a group may be only a fragment of its pathway.

1. ATP:L-glutamate 5-phosphotransferase, EC 2.7.2.11
   ATP + L-Glutamate <-> ADP + L-Glutamyl 5-phosphate  (cytosol)
   Genes: 1256216_._3_._peg_._1099

2. L-glutamate-5-semialdehyde:NADP+ 5-oxidoreductase (phosphorylating), EC 1.2.1.41
   NADPH + H+ + L-Glutamyl 5-phosphate -> NADP + Phosphate + L-Glutamate5-semialdehyde  (cytosol)
   Genes: 1256216_._3_._peg_._1100

3. L-glutamate 5-semialdehyde dehydratase (spontaneous)
   L-Glutamate5-semialdehyde -> H2O + H+ + 1-Pyrroline-5-carboxylate  (cytosol)

4. L-Proline:NADP+ 5-oxidoreductase, EC 1.5.1.2
   NADP + L-Proline <-> NADPH + 2 H+ + 1-Pyrroline-5-carboxylate  (cytosol)
   Genes: 1256216_._3_._peg_._295

5. L-Proline:NAD+ 5-oxidoreductase, EC 1.5.1.2
   NAD + L-Proline <-> NADH + 2 H+ + 1-Pyrroline-5-carboxylate  (cytosol)
   Genes: 1256216_._3_._peg_._295

6. gamma-glutamyl-gamma aminobutyric acid dehydrogenase, EC 1.2.1.-
   H2O + NADP + gamma-glutamyl-gamma-butyraldehyde -> NADPH + 2 H+ + gamma-Glutamyl-GABA  (cytosol)
   Genes: 1256216_._3_._peg_._1665

7. 4-aminobutanal:NAD+ 1-oxidoreductase, EC 1.2.1.-, 1.2.1.19, 1.2.1.3
   H2O + NAD + 4-Aminobutanal -> NADH + 2 H+ + GABA  (cytosol)
   Genes: 1256216_._3_._peg_._1665 or 1256216_._3_._peg_._2397

8. L-Arginine:4-aminobutanoate amidinotransferase, EC 2.1.4.1
   L-Arginine + GABA <-> Ornithine + 4-Guanidinobutanoate  (cytosol)
   Genes: 1256216_._3_._peg_._685

9. L-ornithine carboxy-lyase (putrescine-forming), EC 4.1.1.17
   Ornithine + H+ -> CO2 + Putrescine  (cytosol)
   Genes: (1256216_._3_._peg_._2954 or 1256216_._3_._peg_._2955 or 1256216_._3_._peg_._2973) or 1256216_._3_._peg_._3087

10. L-ornithine ammonia-lyase (cyclizing; L-proline-forming), EC 4.3.1.12
   Ornithine <-> NH3 + L-Proline  (cytosol)
   Genes: 1256216_._3_._peg_._2600

11. rxn05126, EC 1.2.1.-
   H2O + NAD + gamma-glutamyl-gamma-butyraldehyde -> NADH + 2 H+ + gamma-Glutamyl-GABA  (cytosol)
   Genes: 1256216_._3_._peg_._1665

Subsystem: Arginine and proline metabolism